One subsystem of Path2Models BMID000000140741, a genome-scale metabolic model of Dehalococcoides sp. (strain CBDB1): 51 reactions and 55 genes.
The model assigns no subsystems; reactions are grouped by the KEGG pathway of their KEGG reaction, so a group may be only a fragment of its pathway. Arrows are two-way because the pipeline did not curate directions.

1. ATP:UMP phosphotransferase, EC 2.7.4.14, 2.7.4.22, 2.7.4.25, 2.7.4.4
   UDP + ADP <=> ATP + UMP(2-)  (intracellular)
   Genes: cbdb_A319 or MetaCyc_GJXW_270_MONOMER

2. UMP:diphosphate phospho-alpha-D-ribosyltransferase, EC 2.4.2.9
   uracil + 5-phosphoribosyl diphosphate <=> diphosphate(3-) + UMP(2-)  (intracellular)
   Genes: cbdb_A1112 or MetaCyc_GJXW_967_MONOMER

3. Orotidine-5'-phosphate:diphosphate phospho-alpha-D-ribosyl-transferase, EC 2.4.2.10
   orotate + 5-phosphoribosyl diphosphate <=> diphosphate(3-) + orotidine 5'-phosphate(3-)  (intracellular)
   Genes: cbdb_A1108 or MetaCyc_GJXW_963_MONOMER

4. orotidine-5'-phosphate carboxy-lyase (UMP-forming), EC 4.1.1.23
   H(+) + orotidine 5'-phosphate(3-) <=> CO(2) + UMP(2-)  (intracellular)
   Genes: cbdb_A14 or MetaCyc_GJXW_12_MONOMER

5. Uridine 5'-monophosphate phosphohydrolase, EC 3.1.3.1, 3.1.3.2, 3.1.3.25, 3.1.3.31, 3.1.3.5, 3.1.4.16
   H2O + UMP(2-) <=> uridine + phosphate  (intracellular)
   Genes: cbdb_A776

6. ATP:uridine 5'-phosphotransferase, EC 2.7.1.48
   H(+) + ADP + UMP(2-) <=> uridine + ATP  (intracellular)

7. Cytidine aminohydrolase, EC 3.5.4.5
   H(+) + H2O + cytidine <=> NH4(+) + uridine  (intracellular)

8. UTP:ammonia ligase (ADP-forming), EC 6.3.4.2
   2 H(+) + CTP(3-) + ADP + phosphate <=> UTP (3-) + NH4(+) + ATP  (intracellular)
   Genes: cbdb_A1371

9. dCMP aminohydrolase, EC 3.5.4.12, 3.5.4.14
   H(+) + H2O + dCMP(2-) <=> NH4(+) + dUMP  (intracellular)
   Genes: cbdb_A365 or MetaCyc_GJXW_306_MONOMER

10. 5,10-methylenetetrahydrofolate,NADPH:dUMP C-methyltransferase, EC 2.1.1.148
   H(+) + (6R)-5,10-methylenetetrahydrofolate + dUMP + NADPH <=> dTMP + NADP(+) + (6S)-5,6,7,8-tetrahydrofolate  (intracellular)
   Genes: cbdb_A1457 or MetaCyc_GJXW_1251_MONOMER

11. 5,10-Methylenetetrahydrofolate:dUMP C-methyltransferase, EC 2.1.1.45
   (6R)-5,10-methylenetetrahydrofolate + dUMP <=> dTMP + dihydrofolate(2-)  (intracellular)
   Genes: cbdb_A796 or MetaCyc_GJXW_690_MONOMER

12. ATP:dTMP phosphotransferase, EC 2.7.4.12, 2.7.4.9
   dTDP + ADP <=> dTMP + ATP  (intracellular)
   Genes: cbdb_A752 or MetaCyc_GJXW_650_MONOMER

13. Thymidylate 5'-phosphohydrolase, EC 3.1.3.35, 3.1.3.5
   H2O + dTMP <=> thymidine + phosphate  (intracellular)
   Genes: cbdb_A776

14. ATP:thymidine 5'-phosphotransferase, EC 2.7.1.21
   H(+) + dTMP + ADP <=> ATP + thymidine  (intracellular)

15. thymidine:phosphate deoxy-alpha-D-ribosyltransferase, EC 2.4.2.2, 2.4.2.4
   thymidine + phosphate <=> thymine + 2-deoxy-alpha-D-ribose 1-phosphate(2-)  (intracellular)

16. NADPH:oxidized-thioredoxin oxidoreductase, EC 1.6.4.5, 1.8.1.9
   H(+) + thioredoxin disulfide + NADPH <=> thioredoxin + NADP(+)  (intracellular)
   Genes: cbdb_A516 or MetaCyc_GJXW_435_MONOMER

17. 2'-Deoxyuridine 5'-diphosphate:oxidized-thioredoxin 2'-oxidoreductase, EC 1.17.4.1
   thioredoxin + UDP <=> thioredoxin disulfide + H2O + dUDP  (intracellular)
   Genes: cbdb_A251 or cbdb_A287 or cbdb_A608 or MetaCyc_GJXW_213_MONOMER or MetaCyc_GJXW_244_MONOMER or MetaCyc_GJXW_514_MONOMER

18. ATP:dUDP phosphotransferase, EC 2.7.4.6
   H(+) + ATP + dUDP <=> dUTP(3-) + ADP  (intracellular)
   Genes: cbdb_A343

19. dUTP nucleotidohydrolase, EC 3.6.1.19, 3.6.1.23
   H2O + dUTP(3-) <=> H(+) + diphosphate(3-) + dUMP  (intracellular)
   Genes: cbdb_A368 or cbdb_A1143 or MetaCyc_GJXW_308_MONOMER

20. ATP:dUMP phosphotransferase, EC 2.7.4.14, 2.7.4.22, 2.7.4.25, 2.7.4.4, 2.7.4.9, 2.7.4.-
   dUDP + ADP <=> dUMP + ATP  (intracellular)
   Genes: cbdb_A752

21. UTP:RNA uridylyltransferase, EC 2.7.7.48, 2.7.7.52, 2.7.7.6
   diphosphate(3-) + A 3'-phosphopolynucleotide <=> UTP (3-) + A 3'-phosphopolynucleotide  (intracellular)
   Genes: cbdb_A466 or cbdb_A586 or cbdb_A587

22. polyribonucleotide:phosphate uridylyltransferase, EC 2.7.7.8
   UDP + A 3'-phosphopolynucleotide <=> A 3'-phosphopolynucleotide + phosphate  (intracellular)
   Genes: cbdb_A932

23. CTP:RNA cytidylyltransferase (DNA-directed), EC 2.7.7.48, 2.7.7.6
   A 3'-phosphopolynucleotide + CTP(3-) <=> diphosphate(3-) + A 3'-phosphopolynucleotide  (intracellular)
   Genes: cbdb_A466 or cbdb_A586 or cbdb_A587

24. polyribonucleotide:phosphate cytidylyltransferase, EC 2.7.7.8
   CDP + A 3'-phosphopolynucleotide <=> A 3'-phosphopolynucleotide + phosphate  (intracellular)
   Genes: cbdb_A932

25. Deoxycytidine triphosphate:DNA deoxynucleotidyltransferase (DNA-directed), EC 2.7.7.7
   diphosphate(3-) + DNA <=> dCTP(3-) + DNA  (intracellular)
   Genes: cbdb_A1145 or cbdb_A1348 or cbdb_A1436 or cbdb_A509 or cbdb_A563 or cbdb_A60

26. ATP:dCDP phosphotransferase, EC 2.7.4.6
   H(+) + ATP + dCDP <=> dCTP(3-) + ADP  (intracellular)
   Genes: cbdb_A343 or MetaCyc_GJXW_287_MONOMER

27. dCTP aminohydrolase, EC 3.5.4.13, 3.5.4.14
   H(+) + H2O + dCTP(3-) <=> NH4(+) + dUTP(3-)  (intracellular)
   Genes: MetaCyc_GJXW_308_MONOMER

28. Cytosine aminohydrolase, EC 3.5.4.1
   H(+) + H2O + cytosine <=> NH4(+) + uracil  (intracellular)

29. uracil hydro-lyase (adding D-ribose 5-phosphate;pseudouridine-5'-phosphate-forming), EC 3.2.-.-, 4.2.1.70
   H2O + pseudouridine 5'-phosphate(2-) <=> uracil + D-ribose 5-phosphate  (intracellular)
   Genes: MetaCyc_GJXW_398_MONOMER or MetaCyc_GJXW_819_MONOMER

30. Uridine:phosphate alpha-D-ribosyltransferase, EC 2.4.2.2, 2.4.2.3
   uridine + phosphate <=> uracil + alpha-D-ribose 1-phosphate(2-)  (intracellular)

31. deoxythymidine triphosphate:DNA deoxynucleotidyltransferase (DNA-directed), EC 2.7.7.7
   diphosphate(3-) + DNA <=> dTTP(3-) + DNA  (intracellular)
   Genes: cbdb_A1145 or cbdb_A1348 or cbdb_A1436 or cbdb_A509 or cbdb_A563 or cbdb_A60

32. ATP:dTDP phosphotransferase, EC 2.7.4.6
   H(+) + dTDP + ATP <=> dTTP(3-) + ADP  (intracellular)
   Genes: cbdb_A343 or MetaCyc_GJXW_287_MONOMER

33. Uridine triphosphate pyrophosphohydrolase, EC 3.1.3.31, 3.1.4.1, 3.6.1.19, 3.6.1.23, 3.6.1.8, 3.6.1.9
   H(+) + diphosphate(3-) + UMP(2-) <=> UTP (3-) + H2O  (intracellular)
   Genes: cbdb_A1143

34. ATP:UDP phosphotransferase, EC 2.7.4.6
   H(+) + UDP + ATP <=> UTP (3-) + ADP  (intracellular)
   Genes: cbdb_A343 or MetaCyc_GJXW_287_MONOMER

35. UTP:L-glutamine amido-ligase (ADP-forming), EC 6.3.4.2
   2 H(+) + CTP(3-) + ADP + L-glutamate + phosphate <=> UTP (3-) + H2O + ATP + L-glutamine zwitterion  (intracellular)
   Genes: cbdb_A1371 or MetaCyc_GJXW_1176_MONOMER

36. hydrogen-carbonate:L-glutamine amido-ligase (ADP-forming, carbamate-phosphorylating), EC 6.3.5.5
   H2O + 2 ATP + L-glutamine zwitterion + bicarbonate <=> 2 H(+) + carbamoyl phosphate(2-) + 2 ADP + L-glutamate + phosphate  (intracellular)
   Genes: cbdb_A1117 or cbdb_A1118 or MetaCyc_GJXW_970_MONOMER or MetaCyc_GJXW_971_MONOMER

37. carbamoyl-phosphate:L-aspartate carbamoyltransferase, EC 2.1.3.2
   H(+) + N-carbamoyl-L-aspartate(2-) + phosphate <=> carbamoyl phosphate(2-) + L-aspartate(1-)  (intracellular)
   Genes: cbdb_A1113 or MetaCyc_GJXW_968_MONOMER

38. 2'-Deoxycytidine diphosphate:oxidized-thioredoxin 2'-oxidoreductase, EC 1.17.4.1
   thioredoxin + CDP <=> thioredoxin disulfide + H2O + dCDP  (intracellular)
   Genes: cbdb_A251 or cbdb_A287 or cbdb_A608

39. GTP:uridine 5'-phosphotransferase, EC 2.7.1.48
   H(+) + uridine + GTP <=> H(+) + GDP(2-) + UMP(2-)  (intracellular)

40. GTP:cytidine 5'-phosphotransferase, EC 2.7.1.-, 2.7.1.48
   H(+) + cytidine + GTP <=> H(+) + GDP(2-) + CMP  (intracellular)

41. (S)-dihydroorotate:fumarate oxidoreductase, EC 1.3.98.1
   orotate + succinate(2-) <=> (S)-dihydroorotate + fumarate(2-)  (intracellular)
   Genes: cbdb_A1324

42. (S)-dihydroorotate amidohydrolase, EC 3.5.2.3
   H2O + (S)-dihydroorotate <=> H(+) + N-carbamoyl-L-aspartate(2-)  (intracellular)
   Genes: cbdb_A1114 or MetaCyc_GJXW_969_MONOMER

43. (S)-dihydroorotate:quinone oxidoreductase, EC 1.3.5.2
   orotate + a quinol <=> a quinone + (S)-dihydroorotate  (intracellular)
   Genes: cbdb_A1324

44. (S)-dihydroorotate:NAD+ oxidoreductase, EC 1.3.1.14, 1.3.3.2, 1.3.99.11
   H(+) + NADH(2-) + orotate <=> (S)-dihydroorotate + NAD(+)  (intracellular)
   Genes: cbdb_A1324 or MetaCyc_GJXW_972_MONOMER or MetaCyc_GJXW_1137_MONOMER

45. Cytidine-5'-monophosphate phosphohydrolase, EC 3.1.3.1, 3.1.3.2, 3.1.3.5
   H2O + CMP <=> cytidine + phosphate  (intracellular)
   Genes: cbdb_A776

46. ATP:cytidine 5'-phosphotransferase, EC 2.7.1.-, 2.7.1.48, 2.7.1.76
   H(+) + CMP + ADP <=> ATP + cytidine  (intracellular)

47. 2'-Deoxycytidine 5'-monophosphate phosphohydrolase, EC 3.1.3.-, 3.1.3.5
   H2O + dCMP(2-) <=> 2'-deoxycytidine + phosphate  (intracellular)
   Genes: cbdb_A776

48. ATP:pseudouridine 5'-phosphotransferase, EC 2.7.1.83
   H(+) + pseudouridine 5'-phosphate(2-) + ADP <=> ATP + pseudouridine  (intracellular)

49. ATP:CDP phosphotransferase, EC 2.7.4.3, 2.7.4.6
   H(+) + CDP + ATP <=> CTP(3-) + ADP  (intracellular)
   Genes: cbdb_A343 or MetaCyc_GJXW_287_MONOMER

50. CTP phosphohydrolase, EC 3.1.3.2, 3.1.3.8, 3.1.4.16, 3.1.4.37, 3.6.1.15, 3.6.1.28, 3.6.1.3, 3.6.1.5, 3.6.1.6, 3.6.1.9, 3.6.3.44, 3.6.4.1, 3.6.4.12, 3.6.4.13, 3.6.4.2, 3.6.4.8, 3.6.4.9
   H2O + CTP(3-) <=> H(+) + CDP + phosphate  (intracellular)

51. ATP:CMP phosphotransferase, EC 2.7.4.14, 2.7.4.25, 2.7.4.3
   CDP + ADP <=> ATP + CMP  (intracellular)

Subsystem: Pyrimidine metabolism